Terpenoid backbone biosynthesis in Bacteroides finegoldii
Subsystem of 338188.169 (emmamglass/ProbioticsAndWomensHealth), a genome-scale metabolic model of Bacteroides finegoldii. It holds 12 reactions and 11 genes.
The model file names no subsystems; reactions are grouped by the subsystem or pathway that their identifiers have in BiGG, VMH, KEGG or MetaCyc, so a group may be only a fragment of its pathway.
Gene identifiers with a prefix, such as boa:Bovatus_04004, appear to be sequence matches in KEGG and can belong to other species.

1. 2-C-methyl-D-erythritol 2,4-cyclodiphosphate synthase (rxn28646_c), EC 4.6.1.12
   2-C-methyl-D-erythritol2-4-cyclodiphosphate + CMP -> 2-phospho-4--cytidine5-diphospho-2-C-methyl-D-erythritol  (cytosol)
   Genes: boa:Bovatus_04004

2. Cdp-Me Kinase (rxn27525_c), EC 2.7.1.148
   4--cytidine5-diphospho-2-C-methyl-D-erythritol + ATP <-> ADP + H+ + 2-phospho-4--cytidine5-diphospho-2-C-methyl-D-erythritol  (cytosol)
   Genes: boa:Bovatus_01086

3. (E)-4-hydroxy-3-methylbut-2-en-1-yl-diphosphate:oxidized ferredoxin (rxn32619_c), EC 1.17.7.1
   2 H+ + 2-C-methyl-D-erythritol2-4-cyclodiphosphate + 2 Reducedferredoxin <-> 1-Hydroxy-2-methyl-2-butenyl 4-diphosphate + H2O + 2 Oxidizedferredoxin  (cytosol)
   Genes: bxy:BXY_17050

4. (E)-4-hydroxy-3-methylbut-2-en-1-yl diphosphate reductase (rxn26481_c), EC 1.17.1.2
   NADH + H+ + 1-Hydroxy-2-methyl-2-butenyl 4-diphosphate -> H2O + NAD + DMAPP  (cytosol)
   Genes: bxy:BXY_12420 or sth:STH1670 or piv:NCTC13079_00754

5. Isopentenylpyrophosphate Isomerase (rxn19936_c), EC 5.3.3.2
   Isopentenyldiphosphate <-> DMAPP  (cytosol)
   Genes: tav:G4V39_02645

6. (2E,6E)-farnesyl diphosphate synthetase (rxn38135_c), EC 2.5.1.1
   Isopentenyldiphosphate + DMAPP -> PPi + H+ + Geranyldiphosphate  (cytosol)
   Genes: bcac:CGC64_18160

7. (2E,6E)-farnesyl diphosphate synthase (rxn38104_c), EC 2.5.1.10
   Geranyldiphosphate + Isopentenyldiphosphate -> PPi + H+ + Farnesyldiphosphate  (cytosol)
   Genes: bcac:CGC64_18160

8. (2E,6E)-Farnesyl-Diphosphate:Isopentenyl-Diphosphate Farnesyltranstransferase (Adding 5 Isopentenyl Units) (rxn09037_c), EC 2.5.1.90
   Farnesyldiphosphate + 5 Isopentenyldiphosphate -> Farnesylfarnesylgeraniol + 5 PPi + 5 H+  (cytosol)
   Genes: bcae:A4V03_18640

9. Trans,Trans-Farnesyl-Diphosphate:Isopentenyl-Diphosphate Farnesyltranstransferase (rxn38099_c), EC 2.5.1.29
   Isopentenyldiphosphate + Farnesyldiphosphate -> Geranylgeranyl diphosphate + PPi + H+  (cytosol)
   Genes: bcac:CGC64_18160

10. (E)-4-hydroxy-3-methylbut-2-en-1-yl diphosphate reductase (rxn19956_c), EC 1.17.1.2
   NADPH + H+ + 1-Hydroxy-2-methyl-2-butenyl 4-diphosphate -> H2O + NADP + Isopentenyldiphosphate  (cytosol)
   Genes: bxy:BXY_12420 or sth:STH1670 or piv:NCTC13079_00754

11. Di-Trans,Poly-Cis-Decaprenyl-Diphosphate:Isopentenyl-Diphosphate (rxn32376_c), EC 2.5.1.31
   trans,trans,cis-Geranylgeranyl diphosphate + 7 Isopentenyldiphosphate -> 7 PPi + 7 H+ + Bactoprenyl diphosphate  (cytosol)
   Genes: bcac:CGC64_05505

12. 1-Deoxy-D-xylulose-5-phosphate isomeroreductase (rxn19646_c), EC 1.1.1.267
   2-C-methyl-D-erythritol4-phosphate + NADP <-> NADPH + H+ + 1-deoxy-D-xylulose5-phosphate  (cytosol)
   Genes: bxy:BXY_13450